Cardiolipin Biosynthesis CL(18:1(9Z)/22:5(4Z,7Z,10Z,13Z,16Z)/18:0/14:0) (SMP0215953, PW217646)

Organism: Homo sapiens
Category: Metabolic

Description
Cardiolipin (CL) is an important component of the inner mitochondrial membrane where it constitutes about 20% of the total lipid composition. It is essential for the optimal function of numerous enzymes that are involved in mitochondrial energy metabolism (Wikipedia). Cardiolipin biosynthesis occurs mainly in the mitochondria, but there also exists an alternative synthesis route for CDP-diacylglycerol that takes place in the endoplasmic reticulum. This second route may supplement this pathway. All membrane-localized enzymes are coloured dark green in the image. First, dihydroxyacetone phosphate (or glycerone phosphate) from glycolysis is used by the cytosolic enzyme glycerol-3-phosphate dehydrogenase [NAD(+)] to synthesize sn-glycerol 3-phosphate. Second, the mitochondrial outer membrane enzyme glycerol-3-phosphate acyltransferase esterifies an acyl-group to the sn-1 position of sn-glycerol 3-phosphate to form 1-acyl-sn-glycerol 3-phosphate (lysophosphatidic acid or LPA). Third, the enzyme 1-acyl-sn-glycerol-3-phosphate acyltransferase converts LPA into phosphatidic acid (PA or 1,2-diacyl-sn-glycerol 3-phosphate) by esterifying an acyl-group to the sn-2 position of the glycerol backbone. PA is then transferred to the inner mitochondrial membrane to continue cardiolipin synthesis. Fourth, magnesium-dependent phosphatidate cytidylyltransferase catalyzes the conversion of PA into CDP-diacylglycerol. Fifth, CDP-diacylglycerol--glycerol-3-phosphate 3-phosphatidyltransferase synthesizes phosphatidylglycerophosphate (PGP). Sixth, phosphatidylglycerophosphatase and protein-tyrosine phosphatase dephosphorylates PGP to form phosphatidylglycerol (PG). Last, cardiolipin synthase catalyzes the synthesis of cardiolipin by transferring a phosphatidyl group from a second CDP-diacylglycerol to PG. It requires a divalent metal cation cofactor.

Reactions among these elements
1. Dihydroxyacetone phosphate + NADH => Glycerol 3-phosphate + NAD; enzyme: Glycerol-3-phosphate dehydrogenase [NAD(+)], cytoplasmic (GPD1)
2. Oleoyl-CoA + Glycerol 3-phosphate => Coenzyme A + LysoPA(18:1(9Z)/0:0); enzyme: Glycerol-3-phosphate acyltransferase (GPAM), glycerol-3-phosphate acyltransferase
3. LysoPA(18:1(9Z)/0:0) + Osbondoyl-CoA => PA(18:1(9Z)/22:5(4Z,7Z,10Z,13Z,16Z)) + Coenzyme A; enzyme: 1-Acyl-sn-glycerol-3-phosphate acyltransferase epsilon (AGPAT5)
4. Cytidine triphosphate + PA(18:1(9Z)/22:5(4Z,7Z,10Z,13Z,16Z)) => Pyrophosphate + CDP-DG(18:1(9Z)/22:5(4Z,7Z,10Z,13Z,16Z)); enzyme: Phosphatidate cytidylyltransferase 2 (CDS2)
5. CDP-DG(18:1(9Z)/22:5(4Z,7Z,10Z,13Z,16Z)) + Glycerol 3-phosphate => PGP(18:1(9Z)/22:5(4Z,7Z,10Z,13Z,16Z)) + Cytidine monophosphate; enzyme: CDP-diacylglycerol--glycerol-3-phosphate 3-phosphatidyltransferase, mitochondrial (PGS1)

Proteins
Glycerol-3-phosphate dehydrogenase [NAD(+)], cytoplasmic (GPD1, P21695); 1-Acyl-sn-glycerol-3-phosphate acyltransferase epsilon (AGPAT5, Q9NUQ2); Phosphatidate cytidylyltransferase 2 (CDS2, O95674); CDP-diacylglycerol--glycerol-3-phosphate 3-phosphatidyltransferase, mitochondrial (PGS1, Q32NB8); Phosphatidylglycerophosphatase and protein-tyrosine phosphatase 1 (PTPMT1, Q8WUK0); Cardiolipin synthase (CRLS1, Q9UJA2); Glycerol-3-phosphate acyltransferase

Genes in the diagram
GPAM

Metabolites
CDP-DG(18:0/14:0); CDP-DG(18:1(9Z)/22:5(4Z,7Z,10Z,13Z,16Z)); Coenzyme A; Cytidine monophosphate; Cytidine triphosphate; Dihydroxyacetone phosphate; Glycerol 3-phosphate; Hydrogen Ion; LysoPA(18:1(9Z)/0:0); NAD; NADH; Oleoyl-CoA; Osbondoyl-CoA; PA(18:1(9Z)/22:5(4Z,7Z,10Z,13Z,16Z)); PG(16:0/16:0); PGP(18:1(9Z)/22:5(4Z,7Z,10Z,13Z,16Z)); Phosphate; Pyrophosphate; Water

References
PMID 16678169, PMID 21173190, PMID 22409430, PMID 18238778, PMID 24549054, PMID 7772607, PMID 14702039, PMID 17974005